Thiamine metabolism in Aeromonas hydrophila subsp hydrophila ATCC 7966
Subsystem of AGORA2 Aeromonas hydrophila subsp hydrophila ATCC 7966, a genome-scale metabolic model of Aeromonas hydrophila subsp hydrophila ATCC 7966, version 2.01. It holds 13 reactions and 11 genes.

- 5-amino-1-(5-phospho-D-ribosyl)imidazole + Water -> 4-Amino-5-hydroxymethyl-2-methylpyrimidine + glycolaldehyde + 0.5 O2 + hydrogenphosphate in the cytosol. 4-amino-5-hydroxymethyl-2-methylpyrimidine synthetase, encoded by g.26547.CDS.739.
- 4-Amino-5-hydroxymethyl-2-methylpyrimidine + ATP -> 4-Amino-2-methyl-5-phosphomethylpyrimidine + ADP + proton in the cytosol. hydroxymethylpyrimidine kinase (ATP) (EC 2.7.1.49), encoded by 380703.5.peg.415.
- 4-Amino-2-methyl-5-phosphomethylpyrimidine + ATP -> 2-Methyl-4-amino-5-hydroxymethylpyrimidine diphosphate + ADP in the cytosol. phosphomethylpyrimidine kinase (EC 2.7.4.7), encoded by 380703.7.430_18_5.peg.
- 2-Methyl-4-amino-5-hydroxymethylpyrimidine diphosphate + 4-Methyl-5-(2-phosphoethyl)-thiazole + proton -> Diphosphate + Thiamin monophosphate in the cytosol. thiamine-phosphate diphosphorylase (EC 2.5.1.3), encoded by 380703.5.peg.415.
- ATP + Thiamin monophosphate -> ADP + Thiamine diphosphate in the cytosol. thiamine-phosphate kinase (EC 2.7.4.16), encoded by g.26547.CDS.3914.
- 2-Methyl-4-amino-5-hydroxymethylpyrimidine diphosphate + 4-Methyl-5-[2-(phosphonooxy)ethyl]-1,3-thiazole-2-carboxylate + 2 proton <-> Carbon dioxide + Diphosphate + Thiamin monophosphate in the cytosol. Thiamine-phosphate diphosphorylase, encoded by 380703.7.430_18_5.peg.
- 5-amino-1-(5-phospho-D-ribosyl)imidazole + Water + Nicotinamide adenine dinucleotide -> 4-Amino-2-methyl-5-phosphomethylpyrimidine + 2 Formate + 3 proton + Nicotinamide adenine dinucleotide - reduced in the cytosol. 4-amino-2-methyl-5-phosphomethylpyrimidine synthetase, encoded by 380703.5.peg.414.
- 5-amino-1-(5-phospho-D-ribosyl)imidazole + S-Adenosyl-L-methionine -> 4-Amino-2-methyl-5-phosphomethylpyrimidine + carbon monoxide + 5-Deoxyadenosine + Formate + 2 proton + L-methionine in the cytosol. 4-amino-2-methyl-5-phosphomethylpyrimidine synthetase, encoded by 380703.7.429_16.peg.
- Adenylyl-[ThiS protein] + S-sulfanylcysteine-[IscS protein] + Nicotinamide adenine dinucleotide phosphate - reduced <-> AMP + HS-[IscS protein] + Nicotinamide adenine dinucleotide phosphate + Thiocarboxy-[ThiS protein] in the cytosol. tRNA uracil 4-sulfurtransferase, encoded by 380703.7.1710_15.peg.
- 1-deoxy-D-xylulose 5-phosphate + Iminoglycine + Thiocarboxy-[ThiS protein] <-> 2-[(2R,5Z)-2-Carboxy-4-methylthiazol-5(2H)-ylidene]ethyl phosphate + 2 Water + proton + [ThiS protein] in the cytosol. Thiazole synthase, encoded by 380703.7.433.peg.
- ATP + L-cysteine + 1-deoxy-D-xylulose 5-phosphate + L-tyrosine -> 4-Hydroxy-benzyl alcohol + 4-Methyl-5-(2-phosphoethyl)-thiazole + L-alanine + AMP + Carbon dioxide + Water + proton + Diphosphate in the cytosol. thiazole phosphate synthesis, encoded by 380703.5.peg.417.
- ATP + Thiamin -> ADP + proton + Thiamin monophosphate in the cytosol. thiamine kinase (EC 2.7.1.89), encoded by g.26547.CDS.2506.
- Water + Thiamin -> 4-Amino-5-hydroxymethyl-2-methylpyrimidine + 4-Methyl-5-(2-hydroxyethyl)-thiazole + proton in the cytosol. thiaminase (EC 3.5.99.2), encoded by g.26547.CDS.1759.

Genes: g.26547.CDS.739, 380703.5.peg.414, 380703.7.429_16.peg, 380703.7.433.peg, 380703.5.peg.415, 380703.7.430_18_5.peg, 380703.7.1710_15.peg, 380703.5.peg.417, g.26547.CDS.2506, g.26547.CDS.1759, g.26547.CDS.3914